Metabolic pathways - Glutamicibacter sp. ZJUTW (part 6 of 7)
KEGG pathway glu01100
Organism: Glutamicibacter sp. ZJUTW (Prokaryotes > Bacteria > Actinomycetota > Glutamicibacter)
Projected from a reference pathway through KEGG orthologs, so not all of it need apply to this organism.

[Further reactions]
  ATP <=> 3',5'-Cyclic AMP. ATP <=> 3',5'-Cyclic AMP + Diphosphate (R00089, EC 4.6.1.1). Catalysed by adenylate cyclase: F0M17_04330.
  3',5'-Cyclic AMP <=> AMP. 3',5'-Cyclic AMP + H2O <=> AMP (R00191, EC 3.1.4.53). Catalysed by 3',5'-cyclic-AMP phosphodiesterase: F0M17_14115.
  dATP <=> dADP. dATP + Pyruvate <=> dADP + Phosphoenolpyruvate (R01138, EC 2.7.1.40). Catalysed by pyruvate kinase: pyk.
  dADP <=> dAMP. ATP + dAMP <=> ADP + dADP (R01547, EC 2.7.4.3). Catalysed by adenylate kinase: F0M17_11450.
  dAMP <=> Deoxyadenosine. dAMP + H2O <=> Deoxyadenosine + Orthophosphate (R02088, EC 3.1.3.5). Catalysed by 5'-nucleotidase: F0M17_01365; 5'-nucleotidase: F0M17_01060.
  Deoxyadenosine <=> Deoxyinosine. Deoxyadenosine + H2O <=> Deoxyinosine + Ammonia (R02556, EC 3.5.4.4). Catalysed by adenosine deaminase: F0M17_03790.
  Deoxyadenosine <=> Adenine. Deoxyadenosine + Orthophosphate <=> Adenine + 2-Deoxy-D-ribose 1-phosphate (R02557, EC 2.4.2.1). Catalysed by purine-nucleoside phosphorylase: F0M17_04180.
  Methanesulfonic acid <=> Sulfite. Methanesulfonic acid + Reduced FMN + Oxygen <=> FMN + Sulfite + H2O + Formaldehyde (R10206, EC 1.14.14.34, 1.14.14.5). Catalysed by FMN reductase: F0M17_03225.
  1-(5'-Phosphoribosyl)-5-amino-4-imidazolecarboxamide <=> 5-Amino-4-imidazolecarboxyamide. 1-(5'-Phosphoribosyl)-5-amino-4-imidazolecarboxamide + Diphosphate <=> 5-Amino-4-imidazolecarboxyamide + 5-Phospho-alpha-D-ribose 1-diphosphate (R04378, EC 2.4.2.7). Catalysed by adenine phosphoribosyltransferase: F0M17_05720.
  Inosine <=> Hypoxanthine. Inosine + H2O <=> Hypoxanthine + D-Ribose (R01770, EC 3.2.2.1, 3.2.2.2). Catalysed by purine nucleosidase: F0M17_15145; inosine/uridine nucleosidase: F0M17_00175.
  Hypoxanthine <=> Adenine. Adenine + H2O <=> Hypoxanthine + Ammonia (R01244, EC 3.5.4.2). Catalysed by adenine deaminase: F0M17_03330.
  Hypoxanthine <=> Deoxyinosine. Deoxyinosine + Orthophosphate <=> Hypoxanthine + 2-Deoxy-D-ribose 1-phosphate (R02748, EC 2.4.2.1). Catalysed by purine-nucleoside phosphorylase: F0M17_04180.
  IMP <=> Hypoxanthine. IMP + Diphosphate <=> Hypoxanthine + 5-Phospho-alpha-D-ribose 1-diphosphate (R01132, EC 2.4.2.8). Catalysed by hypoxanthine phosphoribosyltransferase: hpt.
  Dimethylallyl diphosphate <=> tRNA containing 6-isopentenyladenosine. Dimethylallyl diphosphate + tRNA adenine <=> Diphosphate + tRNA containing 6-isopentenyladenosine (R01122, EC 2.5.1.75). Catalysed by tRNA dimethylallyltransferase: miaA (F0M17_05515).
  3-Methyl-2-oxobutanoic acid <=> L-Valine. L-Valine + Pyruvate <=> 3-Methyl-2-oxobutanoic acid + L-Alanine (R01215, EC 2.6.1.66). Catalysed by alanine-synthesizing transaminase: F0M17_11195.
  3-Methyl-2-oxobutanoic acid <=> [Dihydrolipoyllysine-residue (2-methylpropanoyl)transferase] S-(2-methylpropanoyl)dihydrolipoyllysine. 3-Methyl-2-oxobutanoic acid + Enzyme N6-(lipoyl)lysine <=> [Dihydrolipoyllysine-residue (2-methylpropanoyl)transferase] S-(2-methylpropanoyl)dihydrolipoyllysine + CO2 (R01701, EC 1.2.4.4). Catalysed by 2-oxoisovalerate dehydrogenase E1 component subunit alpha: pdhA; 2-oxoisovalerate dehydrogenase E1 component subunit beta: F0M17_04860, F0M17_11950, F0M17_14220.
  2-Oxobutanoate <=> 2-(alpha-Hydroxypropyl)thiamine diphosphate. 2-Oxobutanoate + Thiamin diphosphate <=> 2-(alpha-Hydroxypropyl)thiamine diphosphate + CO2 (R10996, EC 1.2.4.4). Catalysed by 2-oxoisovalerate dehydrogenase E1 component subunit alpha: pdhA; 2-oxoisovalerate dehydrogenase E1 component subunit beta: F0M17_04860, F0M17_11950, F0M17_14220.
  2-(alpha-Hydroxypropyl)thiamine diphosphate <=> Enzyme N6-(S-propyldihydrolipoyl)lysine. 2-(alpha-Hydroxypropyl)thiamine diphosphate + Enzyme N6-(lipoyl)lysine <=> Enzyme N6-(S-propyldihydrolipoyl)lysine + Thiamin diphosphate (R10997, EC 1.2.4.4). Catalysed by 2-oxoisovalerate dehydrogenase E1 component subunit alpha: pdhA; 2-oxoisovalerate dehydrogenase E1 component subunit beta: F0M17_04860, F0M17_11950, F0M17_14220.
  (S)-3-Methyl-2-oxopentanoic acid <=> [Dihydrolipoyllysine-residue (2-methylpropanoyl)transferase] S-(2-methylbutanoyl)dihydrolipoyllysine. (S)-3-Methyl-2-oxopentanoic acid + Enzyme N6-(lipoyl)lysine <=> [Dihydrolipoyllysine-residue (2-methylpropanoyl)transferase] S-(2-methylbutanoyl)dihydrolipoyllysine + CO2 (R04225, EC 1.2.4.4). Catalysed by 2-oxoisovalerate dehydrogenase E1 component subunit alpha: pdhA; 2-oxoisovalerate dehydrogenase E1 component subunit beta: F0M17_04860, F0M17_11950, F0M17_14220.
  (S)-2-Methylbutanoyl-CoA <=> [Dihydrolipoyllysine-residue (2-methylpropanoyl)transferase] S-(2-methylbutanoyl)dihydrolipoyllysine. (S)-2-Methylbutanoyl-CoA + Enzyme N6-(dihydrolipoyl)lysine <=> CoA + [Dihydrolipoyllysine-residue (2-methylpropanoyl)transferase] S-(2-methylbutanoyl)dihydrolipoyllysine (R03174, EC 2.3.1.168). Catalysed by 2-oxoisovalerate dehydrogenase E2 component (dihydrolipoyl transacylase): F0M17_04865, F0M17_11945, F0M17_14215.
  alpha-D-Glucose <=> D-Fructose (R00878, EC 5.3.1.5). Catalysed by xylose isomerase: xylA (F0M17_01140).
  D-Fructose <=> D-Fructose 6-phosphate. ATP + D-Fructose <=> ADP + D-Fructose 6-phosphate (R00760, EC 2.7.1.4). Catalysed by fructokinase: F0M17_00205, F0M17_13470.
  D-Fructose 1-phosphate <=> Glycerone phosphate. D-Fructose 1-phosphate <=> Glycerone phosphate + D-Glyceraldehyde (R02568, EC 4.1.2.13). Catalysed by fructose-bisphosphate aldolase, class II: fbaA.
  D-Fructose 1-phosphate <=> D-Fructose 1,6-bisphosphate. ATP + D-Fructose 1-phosphate <=> ADP + D-Fructose 1,6-bisphosphate (R13203, EC 2.7.1.56). Catalysed by 1-phosphofructokinase: F0M17_01215.
  D-Fructose <=> D-Fructose 1-phosphate. Protein N(pi)-phospho-L-histidine + D-Fructose <=> Protein histidine + D-Fructose 1-phosphate (R03232, EC 2.7.1.202). Catalysed by fructose PTS system EIIBC or EIIC component: F0M17_01210.
  alpha-D-Glucose <=> beta-D-Glucose (R01602, EC 5.1.3.3). Catalysed by aldose 1-epimerase: F0M17_16340.
  beta-D-Glucose <=> beta-D-Glucose 6-phosphate. ATP + beta-D-Glucose <=> ADP + beta-D-Glucose 6-phosphate (R01600, EC 2.7.1.2). Catalysed by glucokinase: F0M17_08070.
  beta-D-Glucose <=> beta-D-Glucose 6-phosphate. Polyphosphate + beta-D-Glucose <=> Polyphosphate + beta-D-Glucose 6-phosphate (R02187, EC 2.7.1.63). Catalysed by polyphosphate glucokinase: F0M17_13275.
  CTP <=> CMP. CTP + H2O <=> CMP + Diphosphate (R00515, EC 3.6.1.-). Catalysed by nucleoside triphosphate pyrophosphatase: F0M17_04225.
  CMP <=> Cytidine. CMP + H2O <=> Cytidine + Orthophosphate (R00511, EC 3.1.3.5). Catalysed by 5'-nucleotidase: F0M17_01365; 5'-nucleotidase: F0M17_01060.
  Cytidine <=> Uridine. Cytidine + H2O <=> Uridine + Ammonia (R01878, EC 3.5.4.5). Catalysed by cytidine deaminase: F0M17_03775, F0M17_05850.
  Uridine <=> Uracil. Uridine + H2O <=> Uracil + D-Ribose (R01080, EC 3.2.2.3). Catalysed by inosine/uridine nucleosidase: F0M17_00175.
  Uracil <=> Cytosine. Cytosine + H2O <=> Uracil + Ammonia (R00974, EC 3.5.4.1). Catalysed by cytosine/creatinine deaminase: F0M17_13390.
  CDP <=> CMP. ATP + CMP <=> ADP + CDP (R00512, EC 2.7.4.25). Catalysed by CMP/dCMP kinase: cmk (F0M17_05885).
  dCTP <=> dUTP. dCTP + H2O <=> dUTP + Ammonia (R02325, EC 3.5.4.13). Catalysed by dCTP deaminase: F0M17_12550.
  dUDP <=> dUMP. ATP + dUMP <=> ADP + dUDP (R02098, EC 2.7.4.9). Catalysed by dTMP kinase: F0M17_01640, F0M17_02690.
  D-Proline <=> 1-Pyrroline-2-carboxylate. D-Proline + Oxygen <=> 1-Pyrroline-2-carboxylate + Hydrogen peroxide (R02894, EC 1.4.3.3). Catalysed by D-amino-acid oxidase: F0M17_09555.
  Cadaverine <=> 5-Aminopentanal. Cadaverine + H2O + Oxygen <=> 5-Aminopentanal + Ammonia + Hydrogen peroxide (R06740, EC 1.4.3.21). Catalysed by primary-amine oxidase: F0M17_12785.
  L-Serine <=> Dehydroalanine. L-Serine <=> Dehydroalanine + H2O (R00590, EC 4.3.1.17). Catalysed by L-serine dehydratase: F0M17_12845.
  L-Serine <=> L-Cysteine. L-Serine + Hydrogen sulfide <=> L-Cysteine + H2O (R00891, EC 4.2.1.22). Catalysed by cystathionine beta-synthase: F0M17_11825.
  L-Serine <=> 5,10-Methylenetetrahydromethanopterin. L-Serine + 5,6,7,8-Tetrahydromethanopterin <=> 5,10-Methylenetetrahydromethanopterin + Glycine + H2O (R09099, EC 2.1.2.1). Catalysed by glycine hydroxymethyltransferase: F0M17_12850, F0M17_13365.
  D-Glycerate <=> 2-Hydroxy-3-oxopropanoate. D-Glycerate + NAD+ <=> 2-Hydroxy-3-oxopropanoate + NADH + H+ (R01745, EC 1.1.1.60). Catalysed by 2-hydroxy-3-oxopropionate reductase: F0M17_15585.
  D-Glycerate <=> 2-Hydroxy-3-oxopropanoate. D-Glycerate + NADP+ <=> 2-Hydroxy-3-oxopropanoate + NADPH + H+ (R01747, EC 1.1.1.60). Catalysed by 2-hydroxy-3-oxopropionate reductase: F0M17_15585.
  Chitobiose <=> N-Acetyl-D-glucosamine. Chitobiose + H2O <=> 2 N-Acetyl-D-glucosamine (R00022, EC 3.2.1.52). Catalysed by beta-N-acetylhexosaminidase: F0M17_01725.
  Uroporphyrinogen I <=> Coproporphyrinogen I. Uroporphyrinogen I <=> Coproporphyrinogen I + 4 CO2 (R04972, EC 4.1.1.37). Catalysed by uroporphyrinogen decarboxylase: hemE.
  Heme <=> Heme O. Heme + H2O + trans,trans-Farnesyl diphosphate <=> Heme O + Diphosphate (R07411, EC 2.5.1.141). Catalysed by heme o synthase: F0M17_09520.
  Heme O <=> Heme A. Heme O + H2O + 2 Acceptor <=> Heme A + 2 Reduced acceptor (R07412, EC 1.17.99.9). Catalysed by heme a synthase: F0M17_03980, F0M17_09515.
  Hydroxyproline <=> L-1-Pyrroline-3-hydroxy-5-carboxylate. Hydroxyproline + NAD+ <=> L-1-Pyrroline-3-hydroxy-5-carboxylate + NADH + H+ (R03291, EC 1.5.1.2). Catalysed by pyrroline-5-carboxylate reductase: F0M17_12200.
  Hydroxyproline <=> L-1-Pyrroline-3-hydroxy-5-carboxylate. Hydroxyproline + NADP+ <=> L-1-Pyrroline-3-hydroxy-5-carboxylate + NADPH + H+ (R03293, EC 1.5.1.2). Catalysed by pyrroline-5-carboxylate reductase: F0M17_12200.
  alpha-D-Ribose 1-phosphate <=> D-Ribose 5-phosphate (R01057, EC 5.4.2.2). Catalysed by phosphoglucomutase: F0M17_00275.
  UMP <=> UTP. UTP + H2O <=> UMP + Diphosphate (R00662, EC 3.6.1.-). Catalysed by nucleoside triphosphate pyrophosphatase: F0M17_04225.
  UMP <=> Uridine. UMP + H2O <=> Uridine + Orthophosphate (R00963, EC 3.1.3.5). Catalysed by 5'-nucleotidase: F0M17_01365; 5'-nucleotidase: F0M17_01060.
  UMP <=> Uracil. UMP + Diphosphate <=> Uracil + 5-Phospho-alpha-D-ribose 1-diphosphate (R00966, EC 2.4.2.9). Catalysed by uracil phosphoribosyltransferase: F0M17_02485; pyrimidine operon attenuation protein / uracil phosphoribosyltransferase: pyrR (F0M17_08645).
  Thiamin diphosphate <=> Thiamin monophosphate. Thiamin diphosphate + H2O <=> Thiamin monophosphate + Orthophosphate (R00615, EC 3.6.1.-). Catalysed by ribosome biogenesis GTPase / thiamine phosphate phosphatase: F0M17_06110.
  Thiamin diphosphate <=> Thiamin triphosphate. Thiamin diphosphate + ADP <=> Thiamin triphosphate + AMP (R11319, EC 2.7.4.3). Catalysed by adenylate kinase: F0M17_11450.
  Inositol 1-phosphate <=> myo-Inositol. Inositol 1-phosphate + H2O <=> myo-Inositol + Orthophosphate (R01185, EC 3.1.3.25). Catalysed by myo-inositol-1(or 4)-monophosphatase: F0M17_03070, F0M17_04345.
  Menaquinone <=> Menaquinol. Menaquinone + H+ + NADH <=> Menaquinol + NAD+ (R02964, EC 1.6.5.2). Catalysed by NAD(P)H dehydrogenase (quinone): F0M17_01300, F0M17_15970.
  4-Hydroxybenzaldehyde <=> 4-Cresol. 4-Cresol + 4 Oxidized azurin + H2O <=> 4-Hydroxybenzaldehyde + 4 Reduced azurin + 4 H+ (R02675, EC 1.17.9.1). Catalysed by 4-cresol dehydrogenase (hydroxylating) flavoprotein subunit: F0M17_15860.
  4-Hydroxybenzoate <=> 3,4-Dihydroxybenzoate. 4-Hydroxybenzoate + Oxygen + NADPH + H+ <=> 3,4-Dihydroxybenzoate + NADP+ + H2O (R01298, EC 1.14.13.2). Catalysed by p-hydroxybenzoate 3-monooxygenase: F0M17_01905.
  2-Polyprenyl-6-methoxy-1,4-benzoquinone <=> 2-Polyprenyl-3-methyl-6-methoxy-1,4-benzoquinone. 2-Polyprenyl-6-methoxy-1,4-benzoquinone + S-Adenosyl-L-methionine <=> 2-Polyprenyl-3-methyl-6-methoxy-1,4-benzoquinone + S-Adenosyl-L-homocysteine (R08774). Catalysed by demethylmenaquinone methyltransferase / 2-methoxy-6-polyprenyl-1,4-benzoquinol methylase: F0M17_00645.
  Links Ubiquinol and Ubiquinone. 2 Ubiquinol + Oxygen + 4 H+ <=> 2 Ubiquinone + 2 H2O + 4 H+ (R11325, EC 7.1.1.7). Catalysed by cytochrome bd ubiquinol oxidase subunit I: F0M17_10210; cytochrome bd ubiquinol oxidase subunit II: cydB (F0M17_10205).
  meso-2,6-Diaminoheptanedioate <=> UDP-N-acetylmuramoyl-L-alanyl-gamma-D-glutamyl-meso-2,6-diaminopimelate. ATP + UDP-N-acetylmuramoyl-L-alanyl-D-glutamate + meso-2,6-Diaminoheptanedioate <=> ADP + Orthophosphate + UDP-N-acetylmuramoyl-L-alanyl-gamma-D-glutamyl-meso-2,6-diaminopimelate (R02788, EC 6.3.2.13). Catalysed by UDP-N-acetylmuramoyl-L-alanyl-D-glutamate--2,6-diaminopimelate ligase: F0M17_10430.
  UDP-N-acetylmuramoyl-L-alanyl-gamma-D-glutamyl-meso-2,6-diaminopimelate <=> UDP-N-acetylmuramoyl-L-alanyl-D-glutamyl-6-carboxy-L-lysyl-D-alanyl-D-alanine. ATP + UDP-N-acetylmuramoyl-L-alanyl-gamma-D-glutamyl-meso-2,6-diaminopimelate + D-Alanyl-D-alanine <=> ADP + Orthophosphate + UDP-N-acetylmuramoyl-L-alanyl-D-glutamyl-6-carboxy-L-lysyl-D-alanyl-D-alanine (R04617, EC 6.3.2.10). Catalysed by UDP-N-acetylmuramoyl-tripeptide--D-alanyl-D-alanine ligase: F0M17_10425.
  UDP-N-acetylmuramoyl-L-alanyl-D-glutamyl-6-carboxy-L-lysyl-D-alanyl-D-alanine <=> Undecaprenyl-diphospho-N-acetylmuramoyl-L-alanyl-D-glutamyl-meso-2,6-diaminopimeloyl-D-alanyl-D-alanine. UDP-N-acetylmuramoyl-L-alanyl-D-glutamyl-6-carboxy-L-lysyl-D-alanyl-D-alanine + di-trans,poly-cis-Undecaprenyl phosphate <=> UMP + Undecaprenyl-diphospho-N-acetylmuramoyl-L-alanyl-D-glutamyl-meso-2,6-diaminopimeloyl-D-alanyl-D-alanine (R05630, EC 2.7.8.13). Catalysed by phospho-N-acetylmuramoyl-pentapeptide-transferase: F0M17_10420.
  Undecaprenyl-diphospho-N-acetylmuramoyl-L-alanyl-D-glutamyl-meso-2,6-diaminopimeloyl-D-alanyl-D-alanine <=> Undecaprenyl-diphospho-N-acetylmuramoyl-(N-acetylglucosamine)-L-alanyl-D-glutamyl-meso-2,6-diaminopimeloyl-D-alanyl-D-alanine. Undecaprenyl-diphospho-N-acetylmuramoyl-L-alanyl-D-glutamyl-meso-2,6-diaminopimeloyl-D-alanyl-D-alanine + UDP-N-acetyl-alpha-D-glucosamine <=> Undecaprenyl-diphospho-N-acetylmuramoyl-(N-acetylglucosamine)-L-alanyl-D-glutamyl-meso-2,6-diaminopimeloyl-D-alanyl-D-alanine + UDP (R05032, EC 2.4.1.227). Catalysed by UDP-N-acetylglucosamine--N-acetylmuramyl-(pentapeptide) pyrophosphoryl-undecaprenol N-acetylglucosamine transferase: murG (F0M17_10405).
  Sucrose <=> D-Glucose + D-Fructose. Sucrose + H2O <=> D-Fructose + D-Glucose (R00801, EC 3.2.1.20). Catalysed by alpha-glucosidase: F0M17_06555.
  UDP-glucose <=> alpha,alpha'-Trehalose 6-phosphate. UDP-glucose + alpha-D-Glucose 6-phosphate <=> UDP + alpha,alpha'-Trehalose 6-phosphate (R02737, EC 2.4.1.15). Catalysed by trehalose 6-phosphate synthase: F0M17_02830.
  alpha,alpha'-Trehalose 6-phosphate <=> alpha,alpha-Trehalose. alpha,alpha'-Trehalose 6-phosphate + H2O <=> alpha,alpha-Trehalose + Orthophosphate (R02778, EC 3.1.3.12). Catalysed by trehalose 6-phosphate phosphatase: otsB (F0M17_02825).
  Cellobiose <=> D-Glucose. Cellobiose + H2O <=> 2 D-Glucose (R00306, EC 3.2.1.21). Catalysed by beta-glucosidase: F0M17_02555.
  Cellodextrin <=> Cellobiose. Cellodextrin + (n-2) H2O <=> (n-2) D-Glucose + Cellobiose (R02887, EC 3.2.1.21). Catalysed by beta-glucosidase: F0M17_02555.
  beta-D-Glucoside <=> D-Glucose. beta-D-Glucoside + H2O <=> D-Glucose + ROH (R03527, EC 3.2.1.21). Catalysed by beta-glucosidase: F0M17_02555.
  D-Glucuronolactone <=> D-Glucarate. D-Glucuronolactone + NAD+ + 2 H2O <=> D-Glucarate + NADH + H+ (R02957, EC 1.2.1.3). Catalysed by aldehyde dehydrogenase (NAD+): F0M17_00265, F0M17_15610.
  D-Glucarate <=> 5-Dehydro-4-deoxy-D-glucarate. D-Glucarate <=> 5-Dehydro-4-deoxy-D-glucarate + H2O (R02752, EC 4.2.1.40). Catalysed by glucarate dehydratase: gudD (F0M17_13760), F0M17_13815.
  5-Dehydro-4-deoxy-D-glucarate <=> 2,5-Dioxopentanoate. 5-Dehydro-4-deoxy-D-glucarate <=> 2,5-Dioxopentanoate + H2O + CO2 (R02279, EC 4.2.1.41). Catalysed by 5-dehydro-4-deoxyglucarate dehydratase: kdgD (F0M17_13750).
  2,5-Dioxopentanoate <=> 2-Oxoglutarate. 2,5-Dioxopentanoate + NAD+ + H2O <=> 2-Oxoglutarate + NADH + H+ (R11768, EC 1.2.1.-). Catalysed by alpha-ketoglutaric semialdehyde dehydrogenase: F0M17_03100.
  D-Glucarate <=> 2-Dehydro-3-deoxy-D-glucarate. D-Glucarate <=> 2-Dehydro-3-deoxy-D-glucarate + H2O (R08056, EC 4.2.1.40). Catalysed by glucarate dehydratase: gudD, F0M17_13815.
  L-Arabinose <=> L-Ribulose (R01761, EC 5.3.1.4). Catalysed by L-arabinose isomerase: araA (F0M17_16360).
  O-Succinyl-L-homoserine <=> 2-Oxobutanoate. O-Succinyl-L-homoserine + H2O <=> 2-Oxobutanoate + Succinate + Ammonia (R00999, EC 2.5.1.48). Catalysed by cystathionine gamma-synthase: F0M17_02695, F0M17_03600, F0M17_11820.
  O-Succinyl-L-homoserine <=> L-Homocysteine. O-Succinyl-L-homoserine + Hydrogen sulfide <=> L-Homocysteine + Succinate (R01288, EC 2.5.1.48). Catalysed by cystathionine gamma-synthase: F0M17_02695, F0M17_03600, F0M17_11820.
  Toluate <=> cis-1,2-Dihydroxy-4-methylcyclohexa-3,5-diene-1-carboxylate. Toluate + Oxygen + NADPH + H+ <=> cis-1,2-Dihydroxy-4-methylcyclohexa-3,5-diene-1-carboxylate + NADP+ (R05291, EC 1.14.12.-). Catalysed by benzoate/toluate 1,2-dioxygenase subunit alpha: benA; benzoate/toluate 1,2-dioxygenase subunit beta: benB; benzoate/toluate 1,2-dioxygenase reductase component: F0M17_16125.
  cis-1,2-Dihydroxy-4-methylcyclohexa-3,5-diene-1-carboxylate <=> 4-Methylcatechol. cis-1,2-Dihydroxy-4-methylcyclohexa-3,5-diene-1-carboxylate + NADP+ <=> 4-Methylcatechol + CO2 + NADPH + H+ (R05293, EC 1.3.1.67). Catalysed by dihydroxycyclohexadiene carboxylate dehydrogenase: F0M17_16120.
  Indole-3-acetaldehyde <=> Indole-3-acetate. Indole-3-acetaldehyde + NAD+ + H2O <=> Indole-3-acetate + NADH + H+ (R02678, EC 1.2.1.3). Catalysed by aldehyde dehydrogenase (NAD+): F0M17_00265, F0M17_15610.
  (Indol-3-yl)acetamide <=> Indole-3-acetate. (Indol-3-yl)acetamide + H2O <=> Indole-3-acetate + Ammonia (R03096, EC 3.5.1.4). Catalysed by amidase: F0M17_00290.
  Phenylacetyl-CoA <=> Phenylacetic acid. Phenylacetyl-CoA + H2O <=> Phenylacetic acid + CoA (R09840, EC 3.1.2.-). Catalysed by acyl-CoA thioesterase: paaI (F0M17_12020).
  3-Oxoadipyl-CoA <=> 3-Oxoadipate. Succinyl-CoA + 3-Oxoadipate <=> Succinate + 3-Oxoadipyl-CoA (R02990, EC 2.8.3.6). Catalysed by 3-oxoadipate CoA-transferase, alpha subunit: F0M17_02030; 3-oxoadipate CoA-transferase, beta subunit: F0M17_02035.
  L-Formylkynurenine <=> Formylanthranilate. L-Formylkynurenine + H2O <=> Formylanthranilate + L-Alanine (R03936, EC 3.7.1.3). Catalysed by kynureninase: kynU.
  Anthranilate <=> L-Kynurenine. L-Kynurenine + H2O <=> Anthranilate + L-Alanine (R00987, EC 3.7.1.3). Catalysed by kynureninase: kynU.
  3-Hydroxyanthranilate <=> Cinnavalininate. 2 3-Hydroxyanthranilate + 4 Oxygen <=> Cinnavalininate + 2 Superoxide + 2 Hydrogen peroxide + 2 H+ (R02670, EC 1.11.1.21, 1.11.1.6). Catalysed by catalase: F0M17_03705, F0M17_07470; catalase-peroxidase: katG.
  Nicotinate D-ribonucleotide <=> Nicotinate. Nicotinate D-ribonucleotide + Diphosphate + ADP + Orthophosphate <=> Nicotinate + 5-Phospho-alpha-D-ribose 1-diphosphate + ATP + H2O + H+ (R01724, EC 6.3.4.21). Catalysed by nicotinate phosphoribosyltransferase: F0M17_06395.
  Nicotinate <=> Nicotinamide. Nicotinamide + H2O <=> Nicotinate + Ammonia (R01268, EC 3.5.1.19). Catalysed by nicotinamidase/pyrazinamidase: F0M17_06390.
  Nicotinate D-ribonucleotide <=> Deamino-NAD+. Deamino-NAD+ + H2O <=> AMP + Nicotinate D-ribonucleotide (R03004, EC 3.6.1.22). Catalysed by NAD+ diphosphatase: nudC (F0M17_10700).
  Nicotinate D-ribonucleotide <=> Nicotinate D-ribonucleoside. Nicotinate D-ribonucleotide + H2O <=> Nicotinate D-ribonucleoside + Orthophosphate (R03346, EC 3.1.3.5). Catalysed by 5'-nucleotidase: F0M17_01365; 5'-nucleotidase: F0M17_01060.
  Nicotinate D-ribonucleoside <=> Nicotinate. Nicotinate D-ribonucleoside + Orthophosphate <=> Nicotinate + alpha-D-Ribose 1-phosphate + H+ (R02295, EC 2.4.2.1). Catalysed by purine-nucleoside phosphorylase: F0M17_04180.
  NAD+ <=> NADP+. ATP + NAD+ <=> ADP + NADP+ (R00104, EC 2.7.1.23). Catalysed by NAD+ kinase: F0M17_05770.
  dGDP <=> dGTP. dGTP + Pyruvate <=> dGDP + Phosphoenolpyruvate (R01858, EC 2.7.1.40). Catalysed by pyruvate kinase: pyk.
  dGDP <=> dGMP. ATP + dGMP <=> ADP + dGDP (R02090, EC 2.7.4.8). Catalysed by guanylate kinase: F0M17_08605.
  dCDP <=> dCMP. ATP + dCMP <=> ADP + dCDP (R01665, EC 2.7.4.25). Catalysed by CMP/dCMP kinase: cmk.
  Links Enzyme N6-(lipoyl)lysine + 4-Methyl-2-oxopentanoate and [Dihydrolipoyllysine-residue (2-methylpropanoyl)transferase] S-(3-methylbutanoyl)dihydrolipoyllysine. 4-Methyl-2-oxopentanoate + Enzyme N6-(lipoyl)lysine <=> [Dihydrolipoyllysine-residue (2-methylpropanoyl)transferase] S-(3-methylbutanoyl)dihydrolipoyllysine + CO2 (R01702, EC 1.2.4.4). Catalysed by 2-oxoisovalerate dehydrogenase E1 component subunit alpha: pdhA; 2-oxoisovalerate dehydrogenase E1 component subunit beta: F0M17_04860, F0M17_11950, F0M17_14220.
  L-Alanine <=> Pyruvate. L-Alanine + NAD+ + H2O <=> Pyruvate + Ammonia + NADH + H+ (R00396, EC 1.4.1.1). Catalysed by alanine dehydrogenase: ald (F0M17_16035).
  L-Alanine <=> D-Alanine (R00401, EC 5.1.1.1). Catalysed by alanine racemase: alr (F0M17_11350).
  (1R,6S)-1,6-Dihydroxycyclohexa-2,4-diene-1-carboxylate <=> Benzoate. Benzoate + NADPH + H+ + Oxygen <=> (1R,6S)-1,6-Dihydroxycyclohexa-2,4-diene-1-carboxylate + NADP+ (R05622, EC 1.14.12.10). Catalysed by benzoate/toluate 1,2-dioxygenase subunit alpha: benA; benzoate/toluate 1,2-dioxygenase subunit beta: benB; benzoate/toluate 1,2-dioxygenase reductase component: F0M17_16125.
  2,3-Dihydroxytoluene <=> 2-Hydroxy-6-keto-2,4-heptadienoate. 2,3-Dihydroxytoluene + Oxygen <=> 2-Hydroxy-6-keto-2,4-heptadienoate (R04089, EC 1.13.11.2). Catalysed by catechol 2,3-dioxygenase: F0M17_07570.
  4-Guanidinobutanamide <=> 4-Guanidinobutanoate. 4-Guanidinobutanamide + H2O <=> 4-Guanidinobutanoate + Ammonia (R03180, EC 3.5.1.4). Catalysed by amidase: F0M17_00290.
  D-Arginine <=> 5-Guanidino-2-oxopentanoate. D-Arginine + H2O + Oxygen <=> 5-Guanidino-2-oxopentanoate + Ammonia + Hydrogen peroxide (R02923, EC 1.4.3.3). Catalysed by D-amino-acid oxidase: F0M17_09555.
  Indole <=> L-Tryptophan. L-Serine + Indole <=> L-Tryptophan + H2O (R00674, EC 4.2.1.20). Catalysed by tryptophan synthase alpha chain: F0M17_09830; tryptophan synthase beta chain: trpB.
  3-Dehydroshikimate <=> Shikimate. Shikimate + NAD+ <=> 3-Dehydroshikimate + NADH + H+ (R06847, EC 1.1.1.24). Catalysed by quinate/shikimate dehydrogenase (NAD+): F0M17_13980.
  Pyridoxamine phosphate <=> Pyridoxamine. ATP + Pyridoxamine <=> ADP + Pyridoxamine phosphate (R02493, EC 2.7.1.35). Catalysed by pyridoxine kinase: F0M17_01740.
  D-Gluconic acid <=> 6-Phospho-D-gluconate. ATP + D-Gluconic acid <=> ADP + 6-Phospho-D-gluconate (R01737, EC 2.7.1.12). Catalysed by gluconokinase: F0M17_00805, F0M17_07790.
  O-Phospho-L-serine <=> L-Cysteine. O-Phospho-L-serine + Hydrogen sulfide <=> L-Cysteine + Orthophosphate (R07274, EC 2.5.1.47). Catalysed by cysteine synthase: cysK, F0M17_08995.
  Androstenedione <=> Androsta-1,4-diene-3,17-dione. Androstenedione + Acceptor <=> Androsta-1,4-diene-3,17-dione + Reduced acceptor (R09884, EC 1.3.99.4). Catalysed by 3-oxosteroid 1-dehydrogenase: F0M17_16240.
  Thymine <=> Thymidine. Thymidine + Orthophosphate <=> Thymine + 2-Deoxy-D-ribose 1-phosphate (R01570, EC 2.4.2.4). Catalysed by thymidine phosphorylase: F0M17_03780.
  Thymidine <=> dTMP. ATP + Thymidine <=> ADP + dTMP (R01567, EC 2.7.1.21). Catalysed by thymidine kinase: F0M17_01125.
  dTTP <=> dTMP. dTTP + H2O <=> dTMP + Diphosphate (R11323, EC 3.6.1.-). Catalysed by nucleoside triphosphate pyrophosphatase: F0M17_04225.
  Thymidine <=> dTMP. dTMP + H2O <=> Thymidine + Orthophosphate (R01569, EC 3.1.3.5). Catalysed by 5'-nucleotidase: F0M17_01365; 5'-nucleotidase: F0M17_01060.
  7,8-Diaminononanoate <=> 8-Amino-7-(carboxyamino)nonanoate. 7,8-Diaminononanoate + CO2 <=> 8-Amino-7-(carboxyamino)nonanoate (R12933, EC 6.3.3.3). Catalysed by dethiobiotin synthetase: bioD.
  3-Oxopimeloyl-CoA <=> Glutaryl-CoA. 3-Oxopimeloyl-CoA + CoA <=> Glutaryl-CoA + Acetyl-CoA (R05586, EC 2.3.1.16). Catalysed by acetyl-CoA acyltransferase: F0M17_11070, F0M17_10050.
  Biotin <=> Biotinyl-5'-AMP. ATP + Biotin <=> Diphosphate + Biotinyl-5'-AMP (R01074, EC 6.3.4.15). Catalysed by BirA family transcriptional regulator, biotin operon repressor / biotin---[acetyl-CoA-carboxylase] ligase: F0M17_04320.
  Biotinyl-5'-AMP <=> Holo-[carboxylase]. Biotinyl-5'-AMP + Apo-[carboxylase] <=> AMP + Holo-[carboxylase] (R05145, EC 6.3.4.15). Catalysed by BirA family transcriptional regulator, biotin operon repressor / biotin---[acetyl-CoA-carboxylase] ligase: F0M17_04320.
  (S)-Allantoin <=> (R)(-)-Allantoin (R03925, EC 5.1.99.3). Catalysed by allantoin racemase: F0M17_15600.
  (S)-Ureidoglycine <=> (S)-Ureidoglycolate. (S)-Ureidoglycine + H2O <=> (S)-Ureidoglycolate + Ammonia (R05554, EC 3.5.3.26). Catalysed by (S)-ureidoglycine aminohydrolase: F0M17_16215.
  HCO3- <=> CO2. HCO3- + H+ <=> CO2 + H2O (R10092, EC 4.2.1.1). Catalysed by carbonic anhydrase: F0M17_03920, F0M17_15700.
  Starch <=> Dextrin. Starch <=> Dextrin + Maltose (R02112, EC 3.2.1.1). Catalysed by alpha-amylase: F0M17_12040.
  Maltodextrin <=> Maltose. Maltodextrin + H2O <=> Maltose (R11262, EC 3.2.1.1). Catalysed by alpha-amylase: F0M17_12040.
  Maltose <=> D-Glucose. Maltose + H2O <=> 2 D-Glucose (R00028, EC 3.2.1.20). Catalysed by alpha-glucosidase: F0M17_06555.
  4a-Hydroxytetrahydrobiopterin <=> Dihydrobiopterin. 4a-Hydroxytetrahydrobiopterin <=> Dihydrobiopterin + H2O (R04734, EC 4.2.1.96). Catalysed by 4a-hydroxytetrahydrobiopterin dehydratase: F0M17_14795, F0M17_14925.
  Tetrahydrobiopterin <=> 7,8-Dihydrobiopterin. Tetrahydrobiopterin + NADP+ <=> 7,8-Dihydrobiopterin + NADPH + H+ (R11765, EC 1.5.1.3). Catalysed by dihydrofolate reductase: F0M17_11735.
  Naringenin <=> Naringenin 7-O-beta-D-glucoside. Naringenin 7-O-beta-D-glucoside + H2O <=> Naringenin + beta-D-Glucose (R13081, EC 3.2.1.21). Catalysed by beta-glucosidase: F0M17_02555.
  Tyramine <=> 4-Hydroxyphenylacetaldehyde. Tyramine + H2O + Oxygen <=> 4-Hydroxyphenylacetaldehyde + Ammonia + Hydrogen peroxide (R02382, EC 1.4.3.21). Catalysed by primary-amine oxidase: F0M17_12785.
  L-2,4-Diaminobutanoate <=> 1,3-Diaminopropane. L-2,4-Diaminobutanoate <=> 1,3-Diaminopropane + CO2 (R07650, EC 4.1.1.86). Catalysed by L-2,4-diaminobutyrate decarboxylase: F0M17_04735.
  1,3-Diaminopropane <=> 3-Aminopropanal. 1,3-Diaminopropane + Oxygen + H2O <=> 3-Aminopropanal + Ammonia + Hydrogen peroxide (R03139, EC 1.4.3.21). Catalysed by primary-amine oxidase: F0M17_12785.
  (S)-4-Hydroxymandelonitrile <=> Dhurrin. Dhurrin + H2O <=> (S)-4-Hydroxymandelonitrile + beta-D-Glucose (R10035, EC 3.2.1.21). Catalysed by beta-glucosidase: F0M17_02555.
  Galactosylceramide <=> GM4. Galactosylceramide + N-Acetylneuraminate <=> GM4 + H2O (R04018, EC 3.2.1.18). Catalysed by sialidase-1: F0M17_08080.
  Reduced FMN <=> FMN. Reduced FMN + NADP+ <=> FMN + NADPH + H+ (R05706, EC 1.5.1.38). Catalysed by FMN reductase: F0M17_03225.
  2-Hydroxyhepta-2,4-dienedioate <=> 2,4-Dihydroxyhept-2-enedioate. 2-Hydroxyhepta-2,4-dienedioate + H2O <=> 2,4-Dihydroxyhept-2-enedioate (R06897, EC 4.2.1.-). Catalysed by 2-oxo-hept-3-ene-1,7-dioate hydratase: hpaH (F0M17_03230).
  2-Oxohept-3-enedioate <=> 2,4-Dihydroxyhept-2-enedioate. 2-Oxohept-3-enedioate + H2O <=> 2,4-Dihydroxyhept-2-enedioate (R04132, EC 4.2.1.-). Catalysed by 2-oxo-hept-3-ene-1,7-dioate hydratase: hpaH.
  Formaldehyde <=> Formate. Formaldehyde + NAD+ + H2O <=> Formate + NADH + H+ (R00604, EC 1.2.1.46). Catalysed by glutathione-independent formaldehyde dehydrogenase: fdhA (F0M17_15500).
  Dopamine <=> 3,4-Dihydroxyphenylacetaldehyde. Dopamine + H2O + Oxygen <=> 3,4-Dihydroxyphenylacetaldehyde + Ammonia + Hydrogen peroxide (R04300, EC 1.4.3.21). Catalysed by primary-amine oxidase: F0M17_12785.
  5-Oxoproline <=> L-Glutamate. ATP + 5-Oxoproline + 2 H2O <=> ADP + Orthophosphate + L-Glutamate (R00251, EC 3.5.2.9). Catalysed by 5-oxoprolinase (ATP-hydrolysing) subunit A: F0M17_03350.
  Propanoate <=> Propanoyl-CoA. ATP + Propanoate + CoA <=> AMP + Diphosphate + Propanoyl-CoA (R00925, EC 6.2.1.1, 6.2.1.17). Catalysed by acetyl-CoA synthetase: acs, F0M17_07555, F0M17_07560; propionyl-CoA synthetase: F0M17_05830.
  D-Tagatose 6-phosphate <=> D-Tagatose 1,6-bisphosphate. D-Tagatose 6-phosphate + ATP <=> D-Tagatose 1,6-bisphosphate + ADP (R03236, EC 2.7.1.11). Catalysed by ATP-dependent phosphofructokinase / diphosphate-dependent phosphofructokinase: F0M17_11685.
  myo-Inositol 4-phosphate <=> myo-Inositol. myo-Inositol 4-phosphate + H2O <=> myo-Inositol + Orthophosphate (R01186, EC 3.1.3.25). Catalysed by myo-inositol-1(or 4)-monophosphatase: F0M17_03070, F0M17_04345.
  Agmatine <=> N-Carbamoylputrescine. Agmatine + H2O <=> N-Carbamoylputrescine + Ammonia (R01416, EC 3.5.3.12). Catalysed by agmatine deiminase: F0M17_14595.
  N-Carbamoylputrescine <=> Putrescine. N-Carbamoylputrescine + H2O <=> Putrescine + CO2 + Ammonia (R01152, EC 3.5.1.53). Catalysed by N-carbamoylputrescine amidase: F0M17_14600.
  Putrescine <=> 4-Aminobutyraldehyde. Putrescine + Oxygen + H2O <=> 4-Aminobutyraldehyde + Ammonia + Hydrogen peroxide (R01151, EC 1.4.3.10). Catalysed by putrescine oxidase: F0M17_13655.
  4-Aminobutyraldehyde <=> 4-Aminobutanoate. 4-Aminobutyraldehyde + NADP+ + H2O <=> 4-Aminobutanoate + NADPH + H+ (R01986, EC 1.2.1.3). Catalysed by aldehyde dehydrogenase (NAD+): F0M17_00265, F0M17_15610.
  4-Aminobutyraldehyde <=> 4-Aminobutanoate. 4-Aminobutyraldehyde + NAD+ + H2O <=> 4-Aminobutanoate + NADH + H+ (R02549, EC 1.2.1.3). Catalysed by aldehyde dehydrogenase (NAD+): F0M17_00265, F0M17_15610.
